Carbon fixation in photosynthetic organisms in Enterococcus faecium
Subsystem of 1352.8996 (emmamglass/Bacterial_Pathogens_GENRE_Database), a genome-scale metabolic model of Enterococcus faecium. It holds 3 reactions and 7 genes.
The model file names no subsystems; reactions are grouped by the subsystem or pathway that their identifiers have in BiGG, VMH, KEGG or MetaCyc, so a group may be only a fragment of its pathway.
The model names genes by KEGG entries, such as efc:EFAU004_01713. These are probably homologs, not this organism's own genes.

1. D-fructose-6-phosphate D-erythrose-4-phosphate-lyase (adding phosphate, acetyl-phosphate-forming) (rxn15060_c), EC 4.1.2.22
   6-O-phosphonato-beta-D-fructofuranose + Phosphate -> Acetylphosphate + H2O + D-Erythrose4-phosphate  (cytosol)
   Genes: efc:EFAU004_01713 or efc:EFAU004_01712

2. Transketolase, Putative (rxn31366_c), EC 2.2.1.1
   D-fructose-6-phosphate + Glyceraldehyde3-phosphate <-> D-Xylulose5-phosphate + D-Erythrose4-phosphate  (cytosol)
   Genes: efc:EFAU004_01009 or apv:Apar_0129

3. Sedoheptulose 1,7-Bisphosphate D-Glyceraldehyde-3-Phosphate-Lyase (rxn31868_c), EC 4.1.2.-, 4.1.2.13
   Glycerone-phosphate + D-Erythrose4-phosphate <-> Sedoheptulose 1,7-bisphosphate  (cytosol)
   Genes: efc:EFAU004_00701 or efc:EFAU004_00358 or efc:EFAU004_00695

Genes: efc:EFAU004_01713, efc:EFAU004_01712, efc:EFAU004_01009, apv:Apar_0129, efc:EFAU004_00701, efc:EFAU004_00358, efc:EFAU004_00695